Iron uptake and metabolism in an organism or community that the file does not name
Subsystem of SRR9205705.asm1 (Gibbons-Lab/2021_microbiome_course_data), a genome-scale metabolic model of an organism or community that the file does not name. It holds 6 reactions and 4 genes.
The model file names no subsystems; reactions are grouped by the subsystem or pathway that their identifiers have in BiGG, VMH, KEGG or MetaCyc, so a group may be only a fragment of its pathway.

- ATP [cytosol] + Fe(III)dicitrate [periplasm] + H2O [cytosol] → ADP [cytosol] + Fe(III)dicitrate [cytosol] + H+ [cytosol] + Phosphate [cytosol]. Iron transport from ferric dicitrate via ABC system  periplasm, encoded by k141_42_45 or (k141_62_274 and k141_62_275).
- 2 Citrate + Iron (Fe3+) ⇌ Fe(III)dicitrate in the cytosol. Ferric dicitrate chelation, spontaneous (no gene).
- Ferrypyoverdine P putida KT2440 specific [extracellular space] + H+ [periplasm] → Ferrypyoverdine P putida KT2440 specific [periplasm] + H+ [cytosol]. Ferrypioverdine  Pputida specific  Ton dependent transport, no gene assigned.
- 2 Ferrypyoverdine P putida KT2440 specific + Reduced pyrroloquinoline-quinone ⇌ 2 Fe2+ + 2 H+ + Pyrroloquinoline-quinone + 2 Pyoverdine P putida specific in the periplasm. Ferrypyoverdine  dissociation reduction  Pputida specific, no gene assigned.
- ATP [cytosol] + H2O [cytosol] + Pyoverdine P putida specific [periplasm] → ADP [cytosol] + H+ [cytosol] + Phosphate [cytosol] + Pyoverdine P putida specific [extracellular space]. Pyoverdine export system, encoded by k141_42_231.
- Iron (Fe3+) + Pyoverdine P putida specific ⇌ Ferrypyoverdine P putida KT2440 specific in the extracellular space. Ferripyoverdine complex formation  P putida KT2440 specific, spontaneous (no gene).